Glucosinolate biosynthesis in Corynebacterium ulcerans
Subsystem of 65058.66 (emmamglass/PATHGENN), a genome-scale metabolic model of Corynebacterium ulcerans. It holds 6 reactions and 1 gene.
The model file names no subsystems; reactions are grouped by the subsystem or pathway that their identifiers have in BiGG, VMH, KEGG or MetaCyc, so a group may be only a fragment of its pathway.
The model names genes by KEGG entries, such as cue:CULC0102_1085. These are probably homologs, not this organism's own genes.

reaction | equation | compartment | EC | gene rule | PMID
rxn13975_c: 2-(2'-methylthio)ethylmalate hydroxymutase | 2-(2'-Methylthio)ethylmalate <-> 3-(2'-Methylthio)ethylmalate | cytosol | 5.4.4.- | cue:CULC0102_1085 | -
rxn14156_c: 2-(3'-methylthio)heptylmalate hydroxymutase | 2-(7'-Methylthio)heptylmalate <-> 3-(7'-Methylthio)heptylmalate | cytosol | 5.4.4.- | cue:CULC0102_1085 | -
rxn14059_c: 2-(3'-methylthio)butylmalate hydroxymutase | 2-(4'-Methylthio)butylmalate <-> 3-(4'-Methylthio)butylmalate | cytosol | 5.4.4.- | cue:CULC0102_1085 | -
rxn14278_c: 2-(3'-methylthio)pentylmalate hydroxymutase | 2-(5'-Methylthio)pentylmalate <-> 3-(5'-Methylthio)pentylmalate | cytosol | 5.4.4.- | cue:CULC0102_1085 | -
rxn13995_c: 2-(3'-methylthio)hexylmalate hydroxymutase | 2-(6'-Methylthio)hexylmalate <-> 3-(6'-Methylthio)hexylmalate | cytosol | 5.4.4.- | cue:CULC0102_1085 | -
rxn14248_c: 2-(3'-methylthio)propylmalate hydroxymutase | 2-(3'-Methylthio)propylmalate <-> 3-(3'-Methylthio)propylmalate | cytosol | 5.4.4.- | cue:CULC0102_1085 | -